One subsystem of AGORA 1.03 Trabulsiella guamensis ATCC 49490, a genome-scale metabolic model of Trabulsiella guamensis ATCC 49490: 6 reactions and 6 genes.

1. Propanoate:CoA ligase (AMP-forming) irreversible
   ATP + H+ + propionate => Propinol adenylate + Diphosphate  (cytosol)
   Genes: g.244739.CDS.2333

2. Propinol Adenylate:Coa Ligase (AMP-Forming) Ec:6.2.1.17 Ec:6.2.1.1
   Propinol adenylate + CoA <=> AMP + H+ + Propanoyl-CoA  (cytosol)
   Genes: g.244739.CDS.2333

3. D-Glyceraldehyde:NAD+ Oxidoreductase Ec:1.2.1.3
   D-Glyceraldehyde + H2O + NAD+ <=> D-glycerate + 2 H+ + NADH  (cytosol)
   Genes: g.244739.CDS.4402

4. ATP:(R)-Glycerate 3-Phosphotransferase Ec:2.7.1.31
   ATP + D-glycerate => 3-Phospho-D-glycerate + ADP + H+  (cytosol)
   Genes: (g.244739.CDS.1001 or g.244739.CDS.2929) or g.244739.CDS.2502

5. Isocitrate:NADP+ Oxidoreductase (Decarboxylating) Ec:1.1.1.42
   Isocitrate + NADP+ <=> oxalatosuccinate(3-) + H+ + NADPH  (cytosol)
   Genes: g.244739.CDS.635

6. Oxalosuccinate:NADP+ Oxidoreductase (Decarboxylating) Ec:1.1.1.42
   oxalatosuccinate(3-) + H+ => 2-Oxoglutarate + CO2  (cytosol)
   Genes: g.244739.CDS.635

Subsystem: Unassigned